Pathway: Terpenoid backbone biosynthesis - Mesorhizobium sp. WSM4906
KEGG pathway mewm00900
Organism: Mesorhizobium sp. WSM4906 (Prokaryotes > Bacteria > Alphaproteobacteria > Mesorhizobium)
Projected from a reference pathway through KEGG orthologs, so not all of it need apply to this organism.
Only part of this genome's gene assignments is listed here.
Class: Metabolism > Metabolism of terpenoids and polyketides

[C10-C20 isoprenoid biosynthesis, bacteria (module M00364, partly present)]
1. Dimethylallyl diphosphate + Isopentenyl diphosphate => Geranyl diphosphate. Dimethylallyl diphosphate + Isopentenyl diphosphate <=> Diphosphate + Geranyl diphosphate (R01658, EC 2.5.1.1). Catalysed by farnesyl diphosphate synthase: QAZ22_08365.
2. Geranyl diphosphate + Isopentenyl diphosphate => trans,trans-Farnesyl diphosphate. Geranyl diphosphate + Isopentenyl diphosphate <=> Diphosphate + trans,trans-Farnesyl diphosphate (R02003, EC 2.5.1.10). Catalysed by farnesyl diphosphate synthase: QAZ22_08365.
3. trans,trans-Farnesyl diphosphate + Isopentenyl diphosphate => Geranylgeranyl diphosphate. Reaction R02061.

[Further reactions]
* Acetyl-CoA <=> Acetoacetyl-CoA. 2 Acetyl-CoA <=> CoA + Acetoacetyl-CoA (R00238, EC 2.3.1.9). Catalysed by acetyl-CoA C-acetyltransferase: QAZ22_32010.
* D-Glyceraldehyde 3-phosphate + Pyruvate <=> 1-Deoxy-D-xylulose 5-phosphate. Pyruvate + D-Glyceraldehyde 3-phosphate <=> 1-Deoxy-D-xylulose 5-phosphate + CO2 (R05636, EC 2.2.1.7). Catalysed by 1-deoxy-D-xylulose-5-phosphate synthase: dxs (QAZ22_28640).
* 2-C-Methyl-D-erythritol 2,4-cyclodiphosphate => 1-Hydroxy-2-methyl-2-butenyl 4-diphosphate. 2-C-Methyl-D-erythritol 2,4-cyclodiphosphate + 2 Reduced ferredoxin <=> 1-Hydroxy-2-methyl-2-butenyl 4-diphosphate + H2O + 2 Oxidized ferredoxin (R08689, EC 1.17.7.1). Catalysed by (E)-4-hydroxy-3-methylbut-2-enyl-diphosphate synthase: ispG (QAZ22_08315).
* 2-C-Methyl-D-erythritol 2,4-cyclodiphosphate => 1-Hydroxy-2-methyl-2-butenyl 4-diphosphate. 1-Hydroxy-2-methyl-2-butenyl 4-diphosphate + H2O + Oxidized flavodoxin <=> 2-C-Methyl-D-erythritol 2,4-cyclodiphosphate + Reduced flavodoxin (R10859, EC 1.17.7.3). Catalysed by (E)-4-hydroxy-3-methylbut-2-enyl-diphosphate synthase: ispG.
* 1-Hydroxy-2-methyl-2-butenyl 4-diphosphate => Isopentenyl diphosphate. 1-Hydroxy-2-methyl-2-butenyl 4-diphosphate + 2 Reduced ferredoxin + 2 H+ <=> Isopentenyl diphosphate + 2 Oxidized ferredoxin + H2O (R05884, EC 1.17.7.4). Catalysed by 4-hydroxy-3-methylbut-2-en-1-yl diphosphate reductase: ispH (QAZ22_28550).
* 1-Hydroxy-2-methyl-2-butenyl 4-diphosphate => Dimethylallyl diphosphate. Dimethylallyl diphosphate + 2 Oxidized ferredoxin + H2O <=> 1-Hydroxy-2-methyl-2-butenyl 4-diphosphate + 2 Reduced ferredoxin + 2 H+ (R08210, EC 1.17.7.4). Catalysed by 4-hydroxy-3-methylbut-2-en-1-yl diphosphate reductase: ispH.
